Path2Models BMID000000141546: Inositol phosphate metabolism
Organism: Methanocaldococcus fervens (strain DSM 4213 / JCM 157852 / AG86)
4 reactions and 4 genes.
The model assigns no subsystems; reactions are grouped by the KEGG pathway of their KEGG reaction, so a group may be only a fragment of its pathway. Arrows are two-way because the pipeline did not curate directions.

- glycerone phosphate ⇌ D-glyceraldehyde 3-phosphate in the intracellular. D-glyceraldehyde-3-phosphate aldose-ketose-isomerase (EC 5.3.1.1), encoded by tpiA or MetaCyc_GHUI_1575_MONOMER.
- H2O + 1D-myo-inositol 3-phosphate(2-) ⇌ myo-inositol + phosphate in the intracellular. 1D-myo-Inositol 3-phosphate phosphohydrolase (EC 3.1.3.25), encoded by MEFER_RS01710.
- H2O + 1D-myo-inositol 4-phosphate(2-) ⇌ myo-inositol + phosphate in the intracellular. 1D-myo-Inositol 4-phosphate phosphohydrolase (EC 3.1.3.25), encoded by MEFER_RS01710.
- H2O + 1D-myo-inositol 1-phosphate(2-) ⇌ myo-inositol + phosphate in the intracellular. 1D-myo-Inositol 1-phosphate phosphohydrolase (EC 3.1.3.25), encoded by MEFER_RS01710 or MetaCyc_GHUI_349_MONOMER.

Genes: tpiA, MetaCyc_GHUI_1575_MONOMER, MEFER_RS01710, MetaCyc_GHUI_349_MONOMER